Metabolic pathways - Methylomonas sp. EFPC3 (part 2 of 4)
KEGG pathway meec01100
Organism: Methylomonas sp. EFPC3 (Prokaryotes > Bacteria > other Gammaproteobacteria > Methylomonas)
Genes are placed on KEGG's reference pathway by orthology. The organism may not use every step.
Only part of this genome's gene assignments is listed here.

[Glycolysis, core module involving three-carbon compounds (module M00002, complete in this genome)]
5) 2-Phospho-D-glycerate <=> Phosphoenolpyruvate. 2-Phospho-D-glycerate <=> Phosphoenolpyruvate + H2O (R00658, EC 4.2.1.11). Catalysed by enolase 1/2/3: eno (PL263_09995).
6) Phosphoenolpyruvate <=> Pyruvate. ATP + Pyruvate <=> ADP + Phosphoenolpyruvate (R00200, EC 2.7.1.40). Catalysed by pyruvate kinase: pyk (PL263_08545).

[Pentose phosphate pathway, non-oxidative phase, fructose-6P => ribose-5P (module M00007, complete in this genome)]
1) D-Fructose 6-phosphate + D-Glyceraldehyde 3-phosphate <=> D-Erythrose 4-phosphate + D-Xylulose 5-phosphate (R01067, EC 2.2.1.1). Catalysed by transketolase: tkt (PL263_11800), tkt (PL263_12105).
2) D-Erythrose 4-phosphate + D-Fructose 6-phosphate <=> Sedoheptulose 7-phosphate + D-Glyceraldehyde 3-phosphate. Reaction R08575.
3) Sedoheptulose 7-phosphate + D-Glyceraldehyde 3-phosphate <=> D-Ribose 5-phosphate + D-Xylulose 5-phosphate (R01641, EC 2.2.1.1). Catalysed by transketolase: tkt.
4) D-Xylulose 5-phosphate <=> D-Ribulose 5-phosphate. D-Ribulose 5-phosphate <=> D-Xylulose 5-phosphate (R01529, EC 5.1.3.1). Catalysed by ribulose-phosphate 3-epimerase: rpe (PL263_06925).
5) D-Ribulose 5-phosphate <=> D-Ribose 5-phosphate. D-Ribose 5-phosphate <=> D-Ribulose 5-phosphate (R01056, EC 5.3.1.6). Catalysed by ribose 5-phosphate isomerase A: rpiA (PL263_03460), rpiA (PL263_18895).

[Coenzyme A biosynthesis, pantothenate => CoA (module M00120, complete in this genome)]
1) Pantothenate <=> D-4'-Phosphopantothenate. Reaction R03018.
2) D-4'-Phosphopantothenate <=> (R)-4'-Phosphopantothenoyl-L-cysteine. CTP + D-4'-Phosphopantothenate + L-Cysteine <=> CMP + Diphosphate + (R)-4'-Phosphopantothenoyl-L-cysteine (R04231, EC 6.3.2.5). Catalysed by phosphopantothenoylcysteine decarboxylase / phosphopantothenate---cysteine ligase: coaBC (PL263_11580).
3) (R)-4'-Phosphopantothenoyl-L-cysteine <=> Pantetheine 4'-phosphate. (R)-4'-Phosphopantothenoyl-L-cysteine <=> Pantetheine 4'-phosphate + CO2 (R03269, EC 4.1.1.36). Catalysed by phosphopantothenoylcysteine decarboxylase / phosphopantothenate---cysteine ligase: coaBC.
4) Pantetheine 4'-phosphate <=> Dephospho-CoA. ATP + Pantetheine 4'-phosphate <=> Diphosphate + Dephospho-CoA (R03035, EC 2.7.7.3). Catalysed by pantetheine-phosphate adenylyltransferase: coaD (PL263_15430).
5) Dephospho-CoA <=> CoA. ATP + Dephospho-CoA <=> ADP + CoA (R00130, EC 2.7.1.24). Catalysed by dephospho-CoA kinase: coaE (PL263_15865).

[Biotin biosynthesis, pimeloyl-ACP/CoA => biotin (module M00123, complete in this genome)]
1) Pimeloyl-[acyl-carrier protein] <=> 8-Amino-7-oxononanoate. Pimeloyl-[acyl-carrier protein] + L-Alanine <=> 8-Amino-7-oxononanoate + Acyl-carrier protein + CO2 (R10124, EC 2.3.1.47). Catalysed by 8-amino-7-oxononanoate synthase: bioF (PL263_01825).
2) New starting compound: Pimeloyl-CoA <=> 8-Amino-7-oxononanoate. Pimeloyl-CoA + L-Alanine <=> 8-Amino-7-oxononanoate + CoA + CO2 (R03210, EC 2.3.1.47). Catalysed by 8-amino-7-oxononanoate synthase: bioF.
3) 8-Amino-7-oxononanoate <=> 7,8-Diaminononanoate. Reaction R03231.
4) 7,8-Diaminononanoate <=> Dethiobiotin. ATP + 7,8-Diaminononanoate + CO2 <=> ADP + Orthophosphate + Dethiobiotin (R03182, EC 6.3.3.3). Catalysed by dethiobiotin synthetase: bioD (PL263_01840).
5) Dethiobiotin <=> Biotin. Dethiobiotin + Sulfur donor + 2 S-Adenosyl-L-methionine + 2 e- + 2 H+ <=> Biotin + 2 L-Methionine + 2 5'-Deoxyadenosine (R01078, EC 2.8.1.6). Catalysed by biotin synthase: bioB (PL263_01820).

[Glycine cleavage system (module M00621, complete in this genome)]
1) Glycine + Lipoylprotein <=> [Protein]-S8-aminomethyldihydrolipoyllysine + CO2 (R03425, EC 1.4.4.2). Catalysed by glycine cleavage system P protein (glycine dehydrogenase): gcvP (PL263_19580).
2) [Protein]-S8-aminomethyldihydrolipoyllysine + Tetrahydrofolate <=> Dihydrolipoylprotein + 5,10-Methylenetetrahydrofolate + Ammonia (R04125, EC 2.1.2.10). Catalysed by glycine cleavage system T protein (aminomethyltransferase): gcvT (PL263_19575).
3) Dihydrolipoylprotein <=> Lipoylprotein. Dihydrolipoylprotein + NAD+ <=> Lipoylprotein + NADH + H+ (R03815, EC 1.8.1.4). Catalysed by dihydrolipoyl dehydrogenase: lpdA (PL263_16305).
4) From the substrate of step 2: Glycine + Tetrahydrofolate <=> Ammonia + 5,10-Methylenetetrahydrofolate. Glycine + Tetrahydrofolate + NAD+ <=> 5,10-Methylenetetrahydrofolate + Ammonia + CO2 + NADH + H+ (R01221, EC 1.4.1.27). Catalysed by glycine cleavage system P protein (glycine dehydrogenase): gcvP; dihydrolipoyl dehydrogenase: lpdA; glycine cleavage system T protein (aminomethyltransferase): gcvT; glycine cleavage system H protein: gcvH (PL263_17235).

[Leucine biosynthesis, 2-oxoisovalerate => 2-oxoisocaproate (module M00432, complete in this genome)]
1) 3-Methyl-2-oxobutanoic acid + Acetyl-CoA <=> alpha-Isopropylmalate. alpha-Isopropylmalate + CoA <=> Acetyl-CoA + 3-Methyl-2-oxobutanoic acid + H2O (R01213, EC 2.3.3.13). Catalysed by 2-isopropylmalate synthase: leuA (PL263_15135).
2) alpha-Isopropylmalate => (2R,3S)-3-Isopropylmalate. alpha-Isopropylmalate <=> 2-Isopropylmaleate + H2O (R03968, EC 4.2.1.33). Catalysed by 3-isopropylmalate/(R)-2-methylmalate dehydratase large subunit: leuC (PL263_18015); 3-isopropylmalate/(R)-2-methylmalate dehydratase small subunit: leuD (PL263_18010). Then: (2R,3S)-3-Isopropylmalate <=> 2-Isopropylmaleate + H2O (R04001, EC 4.2.1.33). Catalysed by 3-isopropylmalate/(R)-2-methylmalate dehydratase large subunit: leuC; 3-isopropylmalate/(R)-2-methylmalate dehydratase small subunit: leuD.
3) (2R,3S)-3-Isopropylmalate <=> 4-Methyl-2-oxopentanoate. (2R,3S)-3-Isopropylmalate + NAD+ <=> (2S)-2-Isopropyl-3-oxosuccinate + NADH + H+ (R04426, EC 1.1.1.85). Catalysed by 3-isopropylmalate dehydrogenase: leuB (PL263_07890), leuB (PL263_18005). Then: 4-Methyl-2-oxopentanoate + CO2 <=> (2S)-2-Isopropyl-3-oxosuccinate (R01652). Non-enzymatic.

[Pyruvate oxidation, pyruvate => acetyl-CoA (module M00307, complete in this genome)]
1) Pyruvate + Thiamin diphosphate => 2-(alpha-Hydroxyethyl)thiamine diphosphate. Pyruvate + Thiamin diphosphate <=> 2-(alpha-Hydroxyethyl)thiamine diphosphate + CO2 (R00014, EC 1.2.4.1, 2.2.1.6). Catalysed by pyruvate dehydrogenase E1 component: aceE (PL263_16680); acetolactate synthase I/II/III large subunit: PL263_09395; acetolactate synthase I/III small subunit: ilvN.
2) 2-(alpha-Hydroxyethyl)thiamine diphosphate + Enzyme N6-(lipoyl)lysine <=> [Dihydrolipoyllysine-residue acetyltransferase] S-acetyldihydrolipoyllysine + Thiamin diphosphate (R03270, EC 1.2.4.1). Catalysed by pyruvate dehydrogenase E1 component: aceE.
3) [Dihydrolipoyllysine-residue acetyltransferase] S-acetyldihydrolipoyllysine => Acetyl-CoA + Enzyme N6-(dihydrolipoyl)lysine. Acetyl-CoA + Enzyme N6-(dihydrolipoyl)lysine <=> CoA + [Dihydrolipoyllysine-residue acetyltransferase] S-acetyldihydrolipoyllysine (R02569, EC 2.3.1.12). Catalysed by pyruvate dehydrogenase E2 component (dihydrolipoyllysine-residue acetyltransferase): aceF (PL263_16685).
- Alternative to steps 1-3: Pyruvate <=> Acetyl-CoA. Pyruvate + CoA + NAD+ <=> Acetyl-CoA + CO2 + NADH + H+ (R00209, EC 1.2.1.104). Catalysed by pyruvate dehydrogenase E1 component: aceE; dihydrolipoyl dehydrogenase: lpdA; pyruvate dehydrogenase E2 component (dihydrolipoyllysine-residue acetyltransferase): aceF. Alternatively: 2 Reduced ferredoxin + Acetyl-CoA + CO2 + 2 H+ <=> 2 Oxidized ferredoxin + Pyruvate + CoA (R01196, EC 1.2.7.1). Catalysed by pyruvate-ferredoxin/flavodoxin oxidoreductase: nifJ (PL263_00900). Alternatively: Pyruvate + CoA + Oxidized flavodoxin <=> Acetyl-CoA + CO2 + Reduced flavodoxin (R10866, EC 1.2.8.1). Catalysed by pyruvate-ferredoxin/flavodoxin oxidoreductase: nifJ.
4) Enzyme N6-(dihydrolipoyl)lysine <=> Enzyme N6-(lipoyl)lysine. Enzyme N6-(dihydrolipoyl)lysine + NAD+ <=> Enzyme N6-(lipoyl)lysine + NADH + H+ (R07618, EC 1.8.1.4). Catalysed by dihydrolipoyl dehydrogenase: lpdA.

[dTDP-L-Rha biosynthesis, Glc-1P => dTDP-L-Rha (module M00793, complete in this genome)]
1) D-Glucose 1-phosphate <=> dTDP-glucose. dTTP + D-Glucose 1-phosphate <=> Diphosphate + dTDP-glucose (R02328, EC 2.7.7.24). Catalysed by glucose-1-phosphate thymidylyltransferase: rfbA (PL263_01035).
2) dTDP-glucose <=> dTDP-4-oxo-6-deoxy-D-glucose. dTDP-glucose <=> dTDP-4-oxo-6-deoxy-D-glucose + H2O (R06513, EC 4.2.1.46). Catalysed by dTDP-glucose 4,6-dehydratase: rfbB (PL263_01025).
3) dTDP-4-oxo-6-deoxy-D-glucose <=> dTDP-4-dehydro-beta-L-rhamnose (R06514, EC 5.1.3.13). Catalysed by dTDP-4-dehydrorhamnose 3,5-epimerase: rfbC (PL263_01040), rfbC (PL263_01130).
4) dTDP-4-dehydro-beta-L-rhamnose <=> dTDP-L-rhamnose. dTDP-L-rhamnose + NADP+ <=> dTDP-4-dehydro-beta-L-rhamnose + NADPH + H+ (R02777, EC 1.1.1.133). Catalysed by dTDP-4-dehydrorhamnose reductase: rfbD (PL263_01030).

[Glycogen biosynthesis, glucose-1P => glycogen/starch (module M00854, complete in this genome)]
1) D-Glucose 1-phosphate <=> UDP-glucose. UTP + D-Glucose 1-phosphate <=> Diphosphate + UDP-glucose (R00289, EC 2.7.7.9). Catalysed by UTP--glucose-1-phosphate uridylyltransferase: galU (PL263_04755).
2) UDP-glucose <=> Amylose. Reaction R00292.
3) From the substrate of step 1: D-Glucose 1-phosphate <=> ADP-glucose. ATP + D-Glucose 1-phosphate <=> Diphosphate + ADP-glucose (R00948, EC 2.7.7.27). Catalysed by glucose-1-phosphate adenylyltransferase: glgC (PL263_18280).
4) ADP-glucose <=> Amylose. ADP-glucose + Amylose <=> ADP + Amylose (R02421, EC 2.4.1.21). Catalysed by starch synthase: glgA (PL263_18270).
5) Amylose <=> Starch (R02110, EC 2.4.1.18). Catalysed by 1,4-alpha-glucan branching enzyme: glgB (PL263_18275); 1,4-alpha-glucan branching enzyme: PL263_18350.

[Lipoic acid biosynthesis, plants and bacteria, octanoyl-ACP => dihydrolipoyl-E2/H (module M00881, complete in this genome)]
1) Octanoyl-[acp] <=> [Lipoyl-carrier protein E2]-N6-octanoyl-L-lysine. Octanoyl-[acp] + Lipoyl-carrier protein E2 <=> [Lipoyl-carrier protein E2]-N6-octanoyl-L-lysine + Acyl-carrier protein (R12427, EC 2.3.1.181). Catalysed by lipoyl(octanoyl) transferase: lipB (PL263_01380).
2) [Lipoyl-carrier protein E2]-N6-octanoyl-L-lysine <=> Enzyme N6-(dihydrolipoyl)lysine. [Lipoyl-carrier protein E2]-N6-octanoyl-L-lysine + [Fe-S] cluster scaffold protein carrying a [4Fe-4S]2+ cluster + 2 S-Adenosyl-L-methionine + 2 Reduced [2Fe-2S] ferredoxin + 8 H+ <=> Enzyme N6-(dihydrolipoyl)lysine + [Fe-S] cluster scaffold protein + 2 Hydrogen sulfide + 4 Fe2+ + 2 L-Methionine + 2 5'-Deoxyadenosine + 2 Oxidized [2Fe-2S] ferredoxin (R12423, EC 2.8.1.8). Catalysed by lipoyl synthase: lipA (PL263_01375).
3) From the substrate of step 1: Octanoyl-[acp] <=> [Glycine cleavage system H]-N6-octanoyl-L-lysine. Octanoyl-[acp] + Glycine cleavage system H <=> [Glycine cleavage system H]-N6-octanoyl-L-lysine + Acyl-carrier protein (R12428, EC 2.3.1.181). Catalysed by lipoyl(octanoyl) transferase: lipB.
4) [Glycine cleavage system H]-N6-octanoyl-L-lysine <=> Dihydrolipoylprotein. [Glycine cleavage system H]-N6-octanoyl-L-lysine + [Fe-S] cluster scaffold protein carrying a [4Fe-4S]2+ cluster + 2 S-Adenosyl-L-methionine + 2 Reduced [2Fe-2S] ferredoxin + 8 H+ <=> Dihydrolipoylprotein + [Fe-S] cluster scaffold protein + 2 Hydrogen sulfide + 4 Fe2+ + 2 L-Methionine + 2 5'-Deoxyadenosine + 2 Oxidized [2Fe-2S] ferredoxin (R12424, EC 2.8.1.8). Catalysed by lipoyl synthase: lipA.

[Pyrimidine deoxyribonucleotide biosynthesis, UDP => dTTP (module M00938, complete in this genome)]
1) UDP <=> dUDP. Reaction R02018.
2) dUDP <=> dUTP. ATP + dUDP <=> ADP + dUTP (R02331, EC 2.7.4.6). Catalysed by nucleoside-diphosphate kinase: ndk.
3) dUTP <=> dUMP. dUTP + H2O <=> dUMP + Diphosphate (R02100, EC 3.6.1.23). Catalysed by dUTP diphosphatase: dut (PL263_11575).
4) dUMP <=> dTMP. Reaction R02101 or R06613.
5) dTMP <=> dTDP. ATP + dTMP <=> ADP + dTDP (R02094, EC 2.7.4.9). Catalysed by dTMP kinase: tmk (PL263_09090).
6) dTDP <=> dTTP. ATP + dTDP <=> ADP + dTTP (R02093, EC 2.7.4.6). Catalysed by nucleoside-diphosphate kinase: ndk.

[Serine biosynthesis, glycerate-3P => serine (module M00020, complete in this genome)]
1) 3-Phospho-D-glycerate <=> 3-Phosphonooxypyruvate. 3-Phospho-D-glycerate + NAD+ <=> 3-Phosphonooxypyruvate + NADH + H+ (R01513, EC 1.1.1.95). Catalysed by D-3-phosphoglycerate dehydrogenase / 2-oxoglutarate reductase: serA (PL263_18150).
2) 3-Phosphonooxypyruvate <=> O-Phospho-L-serine. O-Phospho-L-serine + 2-Oxoglutarate <=> 3-Phosphonooxypyruvate + L-Glutamate (R04173, EC 2.6.1.52). Catalysed by phosphoserine aminotransferase: serC (PL263_05600).
3) O-Phospho-L-serine <=> L-Serine. O-Phospho-L-serine + H2O <=> L-Serine + Orthophosphate (R00582, EC 3.1.3.3). Catalysed by phosphoserine phosphatase: PL263_18155.

[Adenine ribonucleotide biosynthesis, IMP => ADP,ATP (module M00049, complete in this genome)]
1) IMP <=> N6-(1,2-Dicarboxyethyl)-AMP. Reaction R01135.
2) N6-(1,2-Dicarboxyethyl)-AMP <=> AMP. N6-(1,2-Dicarboxyethyl)-AMP <=> Fumarate + AMP (R01083, EC 4.3.2.2). Catalysed by adenylosuccinate lyase: purB.
3) AMP <=> ADP. ATP + AMP <=> 2 ADP (R00127, EC 2.7.4.3). Catalysed by adenylate kinase: adk (PL263_18020).
4) ADP <=> ATP. ATP + NDP <=> ADP + Nucleoside triphosphate (R00331, EC 2.7.4.6). Catalysed by nucleoside-diphosphate kinase: ndk.

[Citrate cycle, first carbon oxidation, oxaloacetate => 2-oxoglutarate (module M00010, complete in this genome)]
1) Oxaloacetate + Acetyl-CoA <=> Citrate. Reaction R00351.
2) Citrate <=> Isocitrate. Citrate <=> cis-Aconitate + H2O (R01325, EC 4.2.1.3). Catalysed by aconitate hydratase 2 / 2-methylisocitrate dehydratase: acnB (PL263_03790). Then: Isocitrate <=> cis-Aconitate + H2O (R01900, EC 4.2.1.3). Catalysed by aconitate hydratase 2 / 2-methylisocitrate dehydratase: acnB. Alternatively: Citrate <=> Isocitrate (R01324, EC 4.2.1.3). Catalysed by aconitate hydratase 2 / 2-methylisocitrate dehydratase: acnB.
3) Isocitrate <=> 2-Oxoglutarate. Reaction R01899 then R00268 or R00267 or R00709.

[Pantothenate biosynthesis, valine/L-aspartate => pantothenate (module M00119, complete in this genome)]
1) L-Valine <=> 3-Methyl-2-oxobutanoic acid. Reaction R01214.
2) 3-Methyl-2-oxobutanoic acid <=> 2-Dehydropantoate. 5,10-Methylenetetrahydrofolate + 3-Methyl-2-oxobutanoic acid + H2O <=> Tetrahydrofolate + 2-Dehydropantoate (R01226, EC 2.1.2.11). Catalysed by 3-methyl-2-oxobutanoate hydroxymethyltransferase: panB (PL263_16240).
3) 2-Dehydropantoate <=> (R)-Pantoate. Reaction R02472.
4) New starting compound: L-Aspartate <=> beta-Alanine. L-Aspartate <=> beta-Alanine + CO2 (R00489, EC 4.1.1.11). Catalysed by aspartate 1-decarboxylase: PL263_16250.
5) (R)-Pantoate + beta-Alanine <=> Pantothenate. ATP + (R)-Pantoate + beta-Alanine <=> AMP + Diphosphate + Pantothenate (R02473, EC 6.3.2.1). Catalysed by pantoate--beta-alanine ligase: panC (PL263_16245).

[Entner-Doudoroff pathway, glucose-6P => glyceraldehyde-3P + pyruvate (module M00008, complete in this genome)]
1) beta-D-Glucose 6-phosphate <=> D-Glucono-1,5-lactone 6-phosphate. beta-D-Glucose 6-phosphate + NADP+ <=> D-Glucono-1,5-lactone 6-phosphate + NADPH + H+ (R02736, EC 1.1.1.363, 1.1.1.49). Catalysed by glucose-6-phosphate 1-dehydrogenase: zwf (PL263_06875), zwf (PL263_10130).
2) D-Glucono-1,5-lactone 6-phosphate <=> 6-Phospho-D-gluconate. D-Glucono-1,5-lactone 6-phosphate + H2O <=> 6-Phospho-D-gluconate (R02035, EC 3.1.1.31). Catalysed by 6-phosphogluconolactonase: pgl (PL263_06880).
3) 6-Phospho-D-gluconate <=> 2-Dehydro-3-deoxy-6-phospho-D-gluconate. 6-Phospho-D-gluconate <=> 2-Dehydro-3-deoxy-6-phospho-D-gluconate + H2O (R02036, EC 4.2.1.12). Catalysed by phosphogluconate dehydratase: edd (PL263_06890).
4) 2-Dehydro-3-deoxy-6-phospho-D-gluconate <=> D-Glyceraldehyde 3-phosphate + Pyruvate. Reaction R05605.

[Isoleucine biosynthesis, pyruvate => 2-oxobutanoate (module M00535, complete in this genome)]
1) Pyruvate <=> (R)-2-Methylmalate. Reaction R07399.
2) (R)-2-Methylmalate <=> 2-Methylmaleate. (R)-2-Methylmalate <=> 2-Methylmaleate + H2O (R03896, EC 4.2.1.35). Catalysed by 3-isopropylmalate/(R)-2-methylmalate dehydratase large subunit: leuC; 3-isopropylmalate/(R)-2-methylmalate dehydratase small subunit: leuD.
3) 2-Methylmaleate <=> D-erythro-3-Methylmalate. 2-Methylmaleate + H2O <=> D-erythro-3-Methylmalate (R03898, EC 4.2.1.35). Catalysed by 3-isopropylmalate/(R)-2-methylmalate dehydratase large subunit: leuC; 3-isopropylmalate/(R)-2-methylmalate dehydratase small subunit: leuD.
4) D-erythro-3-Methylmalate <=> 2-Oxobutanoate. 2-Oxobutanoate + CO2 + NADH + H+ <=> D-erythro-3-Methylmalate + NAD+ (R00994, EC 1.1.1.85). Catalysed by 3-isopropylmalate dehydrogenase: leuB.

[Pentose phosphate pathway, archaea, fructose-6P => ribose-5P (module M00580, complete in this genome)]
1) D-Fructose 6-phosphate <=> D-arabino-Hex-3-ulose 6-phosphate. D-arabino-Hex-3-ulose 6-phosphate <=> D-Fructose 6-phosphate (R05339, EC 5.3.1.27). Catalysed by 6-phospho-3-hexuloisomerase: hxlB (PL263_12110).
2) D-arabino-Hex-3-ulose 6-phosphate <=> D-Ribulose 5-phosphate. D-Ribulose 5-phosphate + Formaldehyde <=> D-arabino-Hex-3-ulose 6-phosphate (R05338, EC 4.1.2.43). Catalysed by 3-hexulose-6-phosphate synthase: hxlA (PL263_11805), hxlA (PL263_12115).
3) D-Ribulose 5-phosphate <=> D-Ribose 5-phosphate. Reaction R01056 (rpiA), as in step 5 of module M00007.

[Proline biosynthesis, glutamate => proline (module M00015, complete in this genome)]
1) L-Glutamate <=> L-Glutamyl 5-phosphate. ATP + L-Glutamate <=> ADP + L-Glutamyl 5-phosphate (R00239, EC 2.7.2.11). Catalysed by glutamate 5-kinase: proB (PL263_15810).
2) L-Glutamyl 5-phosphate <=> L-Glutamate 5-semialdehyde. Reaction R03313.
3) L-Glutamate 5-semialdehyde <=> (S)-1-Pyrroline-5-carboxylate. L-Glutamate 5-semialdehyde <=> (S)-1-Pyrroline-5-carboxylate + H2O (R03314). Non-enzymatic.
4) (S)-1-Pyrroline-5-carboxylate <=> L-Proline. L-Proline + NADP+ <=> (S)-1-Pyrroline-5-carboxylate + NADPH + H+ (R01251, EC 1.5.1.2). Catalysed by pyrroline-5-carboxylate reductase: proC (PL263_11550).

[Assimilatory sulfate reduction, sulfate => H2S (module M00176, complete in this genome)]
1) Sulfate <=> Adenylyl sulfate. ATP + Sulfate <=> Diphosphate + Adenylyl sulfate (R00529, EC 2.7.7.4). Catalysed by sulfate adenylyltransferase subunit 2: cysD (PL263_10255), cysD (PL263_17415).
2) Adenylyl sulfate <=> 3'-Phosphoadenylyl sulfate. ATP + Adenylyl sulfate <=> ADP + 3'-Phosphoadenylyl sulfate (R00509, EC 2.7.1.25). Catalysed by adenylylsulfate kinase: cysC (PL263_01660).
3) 3'-Phosphoadenylyl sulfate <=> Sulfite. Reaction R02021.
4) Sulfite <=> Hydrogen sulfide. Reaction R00858 or R00859.

[Phosphatidylethanolamine (PE) biosynthesis, PA => PS => PE (module M00093, complete in this genome)]
1) Phosphatidate <=> CDP-diacylglycerol. Reaction R01799.
2) CDP-diacylglycerol <=> Phosphatidylserine. CDP-diacylglycerol + L-Serine <=> CMP + Phosphatidylserine (R01800, EC 2.7.8.8). Catalysed by CDP-diacylglycerol---serine O-phosphatidyltransferase: pssA (PL263_09420).
3) Phosphatidylserine <=> Phosphatidylethanolamine. Phosphatidylserine <=> Phosphatidylethanolamine + CO2 (R02055, EC 4.1.1.65). Catalysed by phosphatidylserine decarboxylase: asd (PL263_08365).

[Proline degradation, proline => glutamate (module M00970, complete in this genome)]
1) L-Proline <=> (S)-1-Pyrroline-5-carboxylate. L-Proline + Quinone <=> (S)-1-Pyrroline-5-carboxylate + Hydroquinone (R01253, EC 1.5.5.2). Catalysed by RHH-type transcriptional regulator, proline utilization regulon repressor / proline dehydrogenase / delta 1-pyrroline-5-carboxylate dehydrogenase: putA (PL263_07435).
2) (S)-1-Pyrroline-5-carboxylate <=> L-Glutamate 5-semialdehyde. L-Glutamate 5-semialdehyde <=> (S)-1-Pyrroline-5-carboxylate + H2O (R03314). Non-enzymatic.
3) L-Glutamate 5-semialdehyde <=> L-Glutamate. L-Glutamate 5-semialdehyde + NADP+ + H2O <=> L-Glutamate + NADPH + H+ (R13148, EC 1.2.1.88). Catalysed by RHH-type transcriptional regulator, proline utilization regulon repressor / proline dehydrogenase / delta 1-pyrroline-5-carboxylate dehydrogenase: putA.

[Tetrahydrofolate biosynthesis, GTP => THF (module M00126, partly present)]
1) GTP <=> Formamidopyrimidine nucleoside triphosphate. Reaction R00428 (folE, folE2), as in step 1 of module M00988.
2) Formamidopyrimidine nucleoside triphosphate <=> 2,5-Diaminopyrimidine nucleoside triphosphate. Reaction R05046 (folE, folE2), as in step 2 of module M00988.
3) 2,5-Diaminopyrimidine nucleoside triphosphate <=> 2,5-Diamino-6-(5'-triphosphoryl-3',4'-trihydroxy-2'-oxopentyl)-amino-4-oxopyrimidine. Reaction R05048 (folE, folE2), as in step 3 of module M00988.
4) 2,5-Diamino-6-(5'-triphosphoryl-3',4'-trihydroxy-2'-oxopentyl)-amino-4-oxopyrimidine <=> 7,8-Dihydroneopterin 3'-triphosphate. Reaction R04639 (folE, folE2), as in step 4 of module M00988.
5) 7,8-Dihydroneopterin 3'-triphosphate <=> Dihydroneopterin phosphate. Reaction R04638.
6) Dihydroneopterin phosphate <=> 7,8-Dihydroneopterin. Reaction R04621.
- Alternative to steps 5-6: 7,8-Dihydroneopterin 3'-triphosphate <=> 7,8-Dihydroneopterin. 7,8-Dihydroneopterin 3'-triphosphate + 3 H2O <=> 7,8-Dihydroneopterin + 3 Orthophosphate (R04620, EC 3.1.3.1). Catalysed by alkaline phosphatase D: PL263_03740, PL263_10150.
7) 7,8-Dihydroneopterin <=> 6-(Hydroxymethyl)-7,8-dihydropterin. 7,8-Dihydroneopterin <=> Glycolaldehyde + 6-(Hydroxymethyl)-7,8-dihydropterin (R03504, EC 4.1.2.25). Catalysed by 7,8-dihydroneopterin aldolase/epimerase/oxygenase: folB (PL263_11760).
8) 6-(Hydroxymethyl)-7,8-dihydropterin <=> 6-Hydroxymethyl-7,8-dihydropterin diphosphate. ATP + 6-(Hydroxymethyl)-7,8-dihydropterin <=> AMP + 6-Hydroxymethyl-7,8-dihydropterin diphosphate (R03503, EC 2.7.6.3). Catalysed by 2-amino-4-hydroxy-6-hydroxymethyldihydropteridine diphosphokinase: folK (PL263_11765), folK (PL263_16235).
9) From the product of step 7: 6-(Hydroxymethyl)-7,8-dihydropterin <=> Dihydropteroate. 6-(Hydroxymethyl)-7,8-dihydropterin + 4-Aminobenzoate <=> Dihydropteroate + H2O (R03066, EC 2.5.1.15). Catalysed by dihydropteroate synthase: folP (PL263_06260).
10) From the product of step 8: 6-Hydroxymethyl-7,8-dihydropterin diphosphate <=> Dihydropteroate. 6-Hydroxymethyl-7,8-dihydropterin diphosphate + 4-Aminobenzoate <=> Diphosphate + Dihydropteroate (R03067, EC 2.5.1.15). Catalysed by dihydropteroate synthase: folP.
11) Dihydropteroate <=> Dihydrofolate. ATP + Dihydropteroate + L-Glutamate <=> ADP + Orthophosphate + Dihydrofolate (R02237, EC 6.3.2.12, 6.3.2.17). Catalysed by dihydrofolate synthase / folylpolyglutamate synthase: folC (PL263_04385).
12) Dihydrofolate <=> Tetrahydrofolate. Reaction R00936 or R00939.

[Reductive citrate cycle (Arnon-Buchanan cycle) (module M00173, partly present)]
1) Acetyl-CoA <=> Pyruvate. Reaction R01196 (nifJ), as in the alternative to steps 1-3 of module M00307. Alternatively: Reaction R10866 (nifJ), as in the alternative to steps 1-3 of module M00307.
2) Pyruvate <=> Phosphoenolpyruvate. ATP + Pyruvate + H2O <=> AMP + Phosphoenolpyruvate + Orthophosphate (R00199, EC 2.7.9.2). Catalysed by pyruvate, water dikinase: ppsA (PL263_02600). Alternatively: ATP + Pyruvate + Orthophosphate <=> AMP + Phosphoenolpyruvate + Diphosphate (R00206, EC 2.7.9.1). Catalysed by pyruvate, orthophosphate dikinase: ppdK (PL263_06210).
3) Phosphoenolpyruvate <=> Oxaloacetate. Orthophosphate + Oxaloacetate <=> H2O + Phosphoenolpyruvate + CO2 (R00345, EC 4.1.1.31). Catalysed by phosphoenolpyruvate carboxylase: ppc (PL263_06305).
- Alternative to steps 2-3: Pyruvate <=> Oxaloacetate. ATP + Pyruvate + HCO3- <=> ADP + Orthophosphate + Oxaloacetate (R00344, EC 6.4.1.1). Catalysed by pyruvate carboxylase subunit A: PL263_16835; pyruvate carboxylase subunit B: oadA (PL263_16840).
4) Oxaloacetate <=> (S)-Malate. Reaction R00342.
5) (S)-Malate <=> Fumarate. Reaction R01082.
6) Fumarate <=> Succinate. Quinone + Succinate <=> Hydroquinone + Fumarate (R02164, EC 1.3.5.1). Catalysed by succinate dehydrogenase flavoprotein subunit: sdhA (PL263_06180); succinate dehydrogenase iron-sulfur subunit: PL263_06175; succinate dehydrogenase cytochrome b subunit: sdhC (PL263_06190); succinate dehydrogenase membrane anchor subunit: sdhD (PL263_06185).
7) Succinate <=> Succinyl-CoA. ATP + Succinate + CoA <=> ADP + Orthophosphate + Succinyl-CoA (R00405, EC 6.2.1.5). Catalysed by succinyl-CoA synthetase alpha subunit: sucD (PL263_11180); succinyl-CoA synthetase beta subunit: sucC (PL263_11175).
8) Succinyl-CoA <=> 2-Oxoglutarate. Reaction R01197.
9) 2-Oxoglutarate <=> Isocitrate. Reaction R00267.
10) Isocitrate <=> cis-Aconitate. Reaction R01900 (acnB), as in step 2 of module M00010.
11) cis-Aconitate <=> Citrate. Reaction R01325 (acnB), as in step 2 of module M00010.
12) Citrate <=> (3S)-Citryl-CoA. Reaction R01322.
13) (3S)-Citryl-CoA <=> Oxaloacetate + Acetyl-CoA. Reaction R00354.

[Pentose phosphate pathway (Pentose phosphate cycle) (module M00004, partly present)]
1) beta-D-Glucose 6-phosphate <=> D-Glucono-1,5-lactone 6-phosphate. Reaction R02736 (zwf), as in step 1 of module M00008. Alternatively: beta-D-Glucose 6-phosphate + NAD+ <=> D-Glucono-1,5-lactone 6-phosphate + NADH + H+ (R10907, EC 1.1.1.363). Catalysed by glucose-6-phosphate 1-dehydrogenase: zwf.
2) D-Glucono-1,5-lactone 6-phosphate <=> 6-Phospho-D-gluconate. Reaction R02035 (pgl), as in step 2 of module M00008.
3) 6-Phospho-D-gluconate <=> D-Ribulose 5-phosphate. Reaction R01528 or R10221.
4) D-Ribulose 5-phosphate <=> D-Xylulose 5-phosphate. Reaction R01529 (rpe), as in step 4 of module M00007.
5) From the product of step 3: D-Ribulose 5-phosphate <=> D-Ribose 5-phosphate. Reaction R01056 (rpiA), as in step 5 of module M00007.
6) D-Ribose 5-phosphate + D-Xylulose 5-phosphate <=> Sedoheptulose 7-phosphate + D-Glyceraldehyde 3-phosphate. Reaction R01641 (tkt), as in step 3 of module M00007.
7) Sedoheptulose 7-phosphate + D-Glyceraldehyde 3-phosphate <=> D-Erythrose 4-phosphate + D-Fructose 6-phosphate. Reaction R08575.
8) D-Erythrose 4-phosphate + D-Xylulose 5-phosphate <=> D-Fructose 6-phosphate + D-Glyceraldehyde 3-phosphate. Reaction R01067 (tkt), as in step 1 of module M00007.
9) D-Fructose 6-phosphate <=> alpha-D-Glucose 6-phosphate. alpha-D-Glucose 6-phosphate <=> D-Fructose 6-phosphate (R13199, EC 5.3.1.9). Catalysed by glucose-6-phosphate isomerase: pgi (PL263_12320).
10) alpha-D-Glucose 6-phosphate <=> beta-D-Glucose 6-phosphate (R02739, EC 5.3.1.9). Catalysed by glucose-6-phosphate isomerase: pgi.

[C5 isoprenoid biosynthesis, non-mevalonate pathway (module M00096, partly present)]
1) D-Glyceraldehyde 3-phosphate + Pyruvate <=> 1-Deoxy-D-xylulose 5-phosphate. Pyruvate + D-Glyceraldehyde 3-phosphate <=> 1-Deoxy-D-xylulose 5-phosphate + CO2 (R05636, EC 2.2.1.7). Catalysed by 1-deoxy-D-xylulose-5-phosphate synthase: dxs (PL263_09000), dxs (PL263_09055).
2) 1-Deoxy-D-xylulose 5-phosphate <=> 2-C-Methyl-D-erythritol 4-phosphate. 2-C-Methyl-D-erythritol 4-phosphate + NADP+ <=> 1-Deoxy-D-xylulose 5-phosphate + NADPH + H+ (R05688, EC 1.1.1.267). Catalysed by 1-deoxy-D-xylulose-5-phosphate reductoisomerase: ispC (PL263_03365).
3) 2-C-Methyl-D-erythritol 4-phosphate <=> 4-(Cytidine 5'-diphospho)-2-C-methyl-D-erythritol. 2-C-Methyl-D-erythritol 4-phosphate + CTP <=> 4-(Cytidine 5'-diphospho)-2-C-methyl-D-erythritol + Diphosphate (R05633, EC 2.7.7.60). Catalysed by 2-C-methyl-D-erythritol 4-phosphate cytidylyltransferase: ispD (PL263_09985).
4) 4-(Cytidine 5'-diphospho)-2-C-methyl-D-erythritol <=> 2-Phospho-4-(cytidine 5'-diphospho)-2-C-methyl-D-erythritol. 4-(Cytidine 5'-diphospho)-2-C-methyl-D-erythritol + ATP <=> 2-Phospho-4-(cytidine 5'-diphospho)-2-C-methyl-D-erythritol + ADP (R05634, EC 2.7.1.148). Catalysed by 4-diphosphocytidyl-2-C-methyl-D-erythritol kinase: ispE (PL263_11095).
5) 2-Phospho-4-(cytidine 5'-diphospho)-2-C-methyl-D-erythritol <=> 2-C-Methyl-D-erythritol 2,4-cyclodiphosphate. 2-Phospho-4-(cytidine 5'-diphospho)-2-C-methyl-D-erythritol <=> 2-C-Methyl-D-erythritol 2,4-cyclodiphosphate + CMP (R05637, EC 4.6.1.12). Catalysed by 2-C-methyl-D-erythritol 2,4-cyclodiphosphate synthase: ispF (PL263_09980).
6) 2-C-Methyl-D-erythritol 2,4-cyclodiphosphate <=> 1-Hydroxy-2-methyl-2-butenyl 4-diphosphate. 2-C-Methyl-D-erythritol 2,4-cyclodiphosphate + 2 Reduced ferredoxin <=> 1-Hydroxy-2-methyl-2-butenyl 4-diphosphate + H2O + 2 Oxidized ferredoxin (R08689, EC 1.17.7.1). Catalysed by (E)-4-hydroxy-3-methylbut-2-enyl-diphosphate synthase: ispG (PL263_03255). Alternatively: 1-Hydroxy-2-methyl-2-butenyl 4-diphosphate + H2O + Oxidized flavodoxin <=> 2-C-Methyl-D-erythritol 2,4-cyclodiphosphate + Reduced flavodoxin (R10859, EC 1.17.7.3). Catalysed by (E)-4-hydroxy-3-methylbut-2-enyl-diphosphate synthase: ispG.
7) 1-Hydroxy-2-methyl-2-butenyl 4-diphosphate <=> Isopentenyl diphosphate. 1-Hydroxy-2-methyl-2-butenyl 4-diphosphate + 2 Reduced ferredoxin + 2 H+ <=> Isopentenyl diphosphate + 2 Oxidized ferredoxin + H2O (R05884, EC 1.17.7.4). Catalysed by 4-hydroxy-3-methylbut-2-en-1-yl diphosphate reductase: ispH (PL263_01210).
8) Isopentenyl diphosphate <=> Dimethylallyl diphosphate. Reaction R01123.

[Pimeloyl-ACP biosynthesis, BioC-BioH pathway, malonyl-ACP => pimeloyl-ACP (module M00572, partly present)]
1) Malonyl-[acyl-carrier protein] <=> Malonyl-[acp] methyl ester. S-Adenosyl-L-methionine + Malonyl-[acyl-carrier protein] <=> S-Adenosyl-L-homocysteine + Malonyl-[acp] methyl ester (R09543, EC 2.1.1.197). Catalysed by malonyl-CoA O-methyltransferase: bioC (PL263_01835).
2) Malonyl-[acp] methyl ester <=> 3-Ketoglutaryl-[acp] methyl ester. Malonyl-[acp] methyl ester + Malonyl-[acyl-carrier protein] <=> 3-Ketoglutaryl-[acp] methyl ester + CO2 + Acyl-carrier protein (R10115, EC 2.3.1.179, 2.3.1.41). Catalysed by 3-oxoacyl-[acyl-carrier-protein] synthase I: fabB; 3-oxoacyl-[acyl-carrier-protein] synthase II: fabF.
3) 3-Ketoglutaryl-[acp] methyl ester <=> 3-Hydroxyglutaryl-[acp] methyl ester. 3-Ketoglutaryl-[acp] methyl ester + NADPH + H+ <=> 3-Hydroxyglutaryl-[acp] methyl ester + NADP+ (R10116, EC 1.1.1.100). Catalysed by 3-oxoacyl-[acyl-carrier protein] reductase: fabG.
4) 3-Hydroxyglutaryl-[acp] methyl ester <=> Enoylglutaryl-[acp] methyl ester. 3-Hydroxyglutaryl-[acp] methyl ester <=> Enoylglutaryl-[acp] methyl ester + H2O (R10117, EC 4.2.1.59). Catalysed by 3-hydroxyacyl-[acyl-carrier-protein] dehydratase: fabZ.
5) Enoylglutaryl-[acp] methyl ester <=> Glutaryl-[acp] methyl ester. Reaction R10118.
6) Glutaryl-[acp] methyl ester <=> 3-Ketopimeloyl-[acp] methyl ester. Glutaryl-[acp] methyl ester + Malonyl-[acyl-carrier protein] <=> 3-Ketopimeloyl-[acp] methyl ester + CO2 + Acyl-carrier protein (R10119, EC 2.3.1.179, 2.3.1.41). Catalysed by 3-oxoacyl-[acyl-carrier-protein] synthase I: fabB; 3-oxoacyl-[acyl-carrier-protein] synthase II: fabF.
7) 3-Ketopimeloyl-[acp] methyl ester <=> 3-Hydroxypimeloyl-[acp] methyl ester. 3-Ketopimeloyl-[acp] methyl ester + NADPH + H+ <=> 3-Hydroxypimeloyl-[acp] methyl ester + NADP+ (R10120, EC 1.1.1.100). Catalysed by 3-oxoacyl-[acyl-carrier protein] reductase: fabG.
8) 3-Hydroxypimeloyl-[acp] methyl ester <=> Enoylpimeloyl-[acp] methyl ester. 3-Hydroxypimeloyl-[acp] methyl ester <=> Enoylpimeloyl-[acp] methyl ester + H2O (R10121, EC 4.2.1.59). Catalysed by 3-hydroxyacyl-[acyl-carrier-protein] dehydratase: fabZ.
9) Enoylpimeloyl-[acp] methyl ester <=> Pimeloyl-[acyl-carrier protein] methyl ester. Reaction R10122.
10) Pimeloyl-[acyl-carrier protein] methyl ester <=> Pimeloyl-[acyl-carrier protein]. Pimeloyl-[acyl-carrier protein] methyl ester + H2O <=> Pimeloyl-[acyl-carrier protein] + Methanol (R09725, EC 3.1.1.85). Catalysed by pimeloyl-[acyl-carrier protein] methyl ester esterase: bioH (PL263_01830).

[Glycolysis (Embden-Meyerhof pathway), glucose => pyruvate (module M00001, partly present)]
1) alpha-D-Glucose <=> alpha-D-Glucose 6-phosphate. ATP + alpha-D-Glucose <=> ADP + alpha-D-Glucose 6-phosphate (R01786, EC 2.7.1.2). Catalysed by glucokinase: glk (PL263_17685).
2) alpha-D-Glucose 6-phosphate <=> D-Fructose 6-phosphate. Reaction R13199 (pgi), as in step 9 of module M00004.
3) D-Fructose 6-phosphate <=> D-Fructose 1,6-bisphosphate. Reaction R00756 or R05805.
4) D-Fructose 1,6-bisphosphate <=> Glycerone phosphate + D-Glyceraldehyde 3-phosphate (R01068, EC 4.1.2.13). Catalysed by fructose-bisphosphate aldolase, class II: fba (PL263_10760), fbaA (PL263_12090).
5) Glycerone phosphate <=> D-Glyceraldehyde 3-phosphate. Reaction R01015 (tpiA), as in step 1 of module M00002.
6) D-Glyceraldehyde 3-phosphate <=> 3-Phospho-D-glyceroyl phosphate. Reaction R01061 or R01063.
7) 3-Phospho-D-glyceroyl phosphate <=> 3-Phospho-D-glycerate. Reaction R01512.
8) 3-Phospho-D-glycerate <=> 2-Phospho-D-glycerate. Reaction R01518 (gpmI), as in step 4 of module M00002.
9) 2-Phospho-D-glycerate <=> Phosphoenolpyruvate. Reaction R00658 (eno), as in step 5 of module M00002.
10) Phosphoenolpyruvate <=> Pyruvate. Reaction R00200 (pyk), as in step 6 of module M00002.

[Ubiquinone biosynthesis, prokaryotes, chorismate (+ polyprenyl-PP) => ubiquinol (module M00117, partly present)]
1) Chorismate <=> 4-Hydroxybenzoate. Reaction R01302.
2) 4-Hydroxybenzoate + all-trans-Polyprenyl diphosphate <=> 4-Hydroxy-3-polyprenylbenzoate. all-trans-Polyprenyl diphosphate + 4-Hydroxybenzoate <=> 4-Hydroxy-3-polyprenylbenzoate + Diphosphate (R05000, EC 2.5.1.39). Catalysed by 4-hydroxybenzoate polyprenyltransferase: ubiA (PL263_15235).
3) 4-Hydroxy-3-polyprenylbenzoate <=> 2-Polyprenylphenol. 2-Polyprenylphenol + CO2 <=> 4-Hydroxy-3-polyprenylbenzoate (R04985, EC 4.1.1.98). Catalysed by 4-hydroxy-3-polyprenylbenzoate decarboxylase: ubiD (PL263_12185).
4) 2-Polyprenylphenol <=> 2-Polyprenyl-6-hydroxyphenol. Reaction R08768.
5) 2-Polyprenyl-6-hydroxyphenol <=> 2-Polyprenyl-6-methoxyphenol. 2-Polyprenyl-6-hydroxyphenol + S-Adenosyl-L-methionine <=> 2-Polyprenyl-6-methoxyphenol + S-Adenosyl-L-homocysteine (R08769, EC 2.1.1.222). Catalysed by 2-polyprenyl-6-hydroxyphenyl methylase / 3-demethylubiquinone-9 3-methyltransferase: ubiG (PL263_02350).
6) 2-Polyprenyl-6-methoxyphenol <=> 2-Methoxy-6-all-trans-polyprenyl-1,4-benzoquinol. 2-Polyprenyl-6-methoxyphenol + Oxygen <=> 2-Methoxy-6-all-trans-polyprenyl-1,4-benzoquinol + H2O (R12658, EC 1.14.13.-). Catalysed by 2-octaprenyl-6-methoxyphenol hydroxylase: ubiH (PL263_10065).
